Path2Models BMID000000141806: Glucosinolate biosynthesis
Organism: Parachlamydia acanthamoebae (strain UV7)
3 reactions and 1 gene.
The model assigns no subsystems; reactions are grouped by the KEGG pathway of their KEGG reaction, so a group may be only a fragment of its pathway. Arrows are two-way because the pipeline did not curate directions.

1. L-Leucine:2-oxoglutarate aminotransferase (MNXR31792_i), EC 2.6.1.42, 2.6.1.6, 2.6.1.67
   4-methyl-2-oxopentanoate + L-glutamate ⇌ L-leucine zwitterion + 2-oxoglutarate  (intracellular)
   Genes: PUV_27590
   KEGG R01090

2. L-Valine:2-oxoglutarate aminotransferase (MNXR32586_i), EC 2.6.1.42, 2.6.1.6
   3-methyl-2-oxobutanoate + L-glutamate ⇌ L-valine zwitterion + 2-oxoglutarate  (intracellular)
   Genes: PUV_27590
   KEGG R01214

3. L-Isoleucine:2-oxoglutarate aminotransferase (MNXR31743_i), EC 2.6.1.42, 2.6.1.67
   2-oxoglutarate + L-isoleucine zwitterion ⇌ (S)-3-methyl-2-oxovalerate + L-glutamate  (intracellular)
   Genes: PUV_27590
   KEGG R02199